Pathway: Sulfur cycle - Drepanopeziza brunnea
KEGG pathway mbe01320
Organism: Drepanopeziza brunnea (Eukaryotes > Fungi > Ascomycetes > Leotiomycetes)
The steps and any description are KEGG's general ones. This genome's genes are matched to them by orthology.
Class: Pathway map

Assimilatory sulfate reduction, sulfate => H2S (module M00176, partly present)
(1) Sulfate => Adenylyl sulfate. ATP + Sulfate <=> Diphosphate + Adenylyl sulfate (R00529, EC 2.7.7.4). Catalysed by sulfate adenylyltransferase: MBM_00586; 3'-phosphoadenosine 5'-phosphosulfate synthase: MBM_08610.
(2) Adenylyl sulfate => 3'-Phosphoadenylyl sulfate. ATP + Adenylyl sulfate <=> ADP + 3'-Phosphoadenylyl sulfate (R00509, EC 2.7.1.25). Catalysed by 3'-phosphoadenosine 5'-phosphosulfate synthase: MBM_08610.
(3) 3'-Phosphoadenylyl sulfate => Sulfite. Thioredoxin + 3'-Phosphoadenylyl sulfate <=> Thioredoxin disulfide + Sulfite + Adenosine 3',5'-bisphosphate (R02021, EC 1.8.4.8). Catalysed by phosphoadenosine phosphosulfate reductase: MBM_05299.
(4) Sulfite => Hydrogen sulfide. Hydrogen sulfide + 3 NADP+ + 3 H2O <=> Sulfite + 3 NADPH + 3 H+ (R00858, EC 1.8.1.2). Catalysed by sulfite reductase (NADPH) flavoprotein alpha-component: MBM_06414; sulfite reductase (NADPH) hemoprotein beta-component: MBM_00741.

Further reactions
* Hydrogen sulfide => L-Cysteine. O-Acetyl-L-serine + Hydrogen sulfide <=> L-Cysteine + Acetate (R00897, EC 2.5.1.47). Catalysed by cysteine synthase: MBM_03853, MBM_06922; O-acetylhomoserine/O-acetylserine sulfhydrylase: MBM_00117, MBM_03641.
